Path2Models BMID000000142590: Galactose metabolism
Organism: Corynebacterium pseudotuberculosis 31
14 reactions and 11 genes.
The model assigns no subsystems; reactions are grouped by the KEGG pathway of their KEGG reaction, so a group may be only a fragment of its pathway. Arrows are two-way because the pipeline did not curate directions.

reaction | equation | compartment | EC | gene rule | PMID
alpha-D-Glucose 1-phosphate 1,6-phosphomutase | alpha-D-glucose 6-phosphate(2-) ⇌ alpha-D-glucose 1-phosphate(2-) | intracellular | 5.4.2.10, 5.4.2.2, 5.4.2.5, 5.4.2.6, 5.4.2.8 | Cp31_1682 | -
UTP:alpha-D-glucose-1-phosphate uridylyltransferase | H(+) + diphosphate(3-) + UDP-D-glucose(2-) ⇌ H(+) + UTP (3-) + alpha-D-glucose 1-phosphate(2-) | intracellular | 2.7.7.9 | Cp31_0671 | -
UDP-glucose:alpha-D-galactose-1-phosphate uridylyltransferase | alpha-D-galactose 1-phosphate(2-) + UDP-D-glucose(2-) ⇌ alpha-D-glucose 1-phosphate(2-) + UDP-alpha-D-galactose | intracellular | 2.7.7.12 | Cp31_0817 | -
UDP-glucose 4-epimerase | UDP-D-glucose(2-) ⇌ UDP-alpha-D-galactose | intracellular | 5.1.3.2 | Cp31_1228 | -
UTP:alpha-D-galactose-1-phosphate uridylyltransferase | H(+) + diphosphate(3-) + UDP-alpha-D-galactose ⇌ H(+) + UTP (3-) + alpha-D-galactose 1-phosphate(2-) | intracellular | 2.7.7.10 | Cp31_0817 | -
ATP:D-galactose 1-phosphotransferase | H(+) + alpha-D-galactose 1-phosphate(2-) + ADP ⇌ ATP + D-galactopyranose | intracellular | 2.7.1.6 | Cp31_0818 or Cp31_1483 | -
UTP:D-Tagatose 6-phosphate 1-phosphotransferase | 2 H(+) + D-tagatose 1,6-bisphosphate + UDP ⇌ UTP (3-) + D-tagatofuranose 6-phosphate(2-) | intracellular | 2.7.1.11 | Cp31_0888 | -
ATP:D-tagatose-6-phosphate 1-phosphotransferase | H(+) + D-tagatose 1,6-bisphosphate + ADP ⇌ ATP + D-tagatofuranose 6-phosphate(2-) | intracellular | 2.7.1.11, 2.7.1.144, 2.7.1.145, 2.7.1.56 | Cp31_0888 | -
CTP:D-Tagatose 6-phosphate 1-phosphotransferase | 2 H(+) + D-tagatose 1,6-bisphosphate + CDP ⇌ CTP(3-) + D-tagatofuranose 6-phosphate(2-) | intracellular | 2.7.1.11 | Cp31_0888 | -
ITP:D-Tagatose 6-phosphate 1-phosphotransferase | 2 H(+) + D-tagatose 1,6-bisphosphate + IDP ⇌ ITP(3-) + D-tagatofuranose 6-phosphate(2-) | intracellular | 2.7.1.11 | Cp31_0888 | -
ATP:alpha-D-glucose 6-phosphotransferase | H(+) + alpha-D-glucose 6-phosphate(2-) + ADP ⇌ ATP + alpha-D-glucose | intracellular | 2.7.1.1, 2.7.1.2 | Cp31_1436 or Cp31_2060 or Cp31_1218 | -
alpha-D-Glucose 6-phosphate phosphohydrolase | H2O + alpha-D-glucose 6-phosphate(2-) ⇌ phosphate + alpha-D-glucose | intracellular | 3.1.3.9 | Cp31_1218 or Cp31_1436 or Cp31_2060 | -
Stachyose fructohydrolase | stachyose + H2O ⇌ beta-D-fructofuranose + manninotriose | intracellular | 3.2.1.26 | Cp31_0794 | -
Raffinose fructohydrolase | H2O + raffinose ⇌ melibiose + beta-D-fructofuranose | intracellular | 3.2.1.26 | Cp31_0794 | -

Genes: Cp31_1682, Cp31_1436, Cp31_2060, Cp31_1218, Cp31_0671, Cp31_0888, Cp31_0794, Cp31_1228, Cp31_0817, Cp31_0818, Cp31_1483